One subsystem of 2702.94 (emmamglass/bacterialvaginosis_interactions), a genome-scale metabolic model of Gardnerella vaginalis: 6 reactions and 7 genes.
The model file names no subsystems; reactions are grouped by the subsystem or pathway that their identifiers have in BiGG, VMH, KEGG or MetaCyc, so a group may be only a fragment of its pathway.
Identifiers like gva:HMPREF0424_0498 are KEGG genes, often of other species, which seem to stand in for this genome's matching genes.

1. 5'-deoxy-5-fluorocytidine aminohydrolase, EC 3.5.4.5
   5'-Deoxy-5-fluorocytidine + H2O + H+ ⇌ Doxifluridine + NH3  (cytosol)
   Genes: gva:HMPREF0424_0498

2. 6-Methylthiopurine 5'-Monophosphate Ribonucleotide:Diphosphate Phospho-D-Ribosyltransferase, EC 2.4.2.8
   6-Methylmercaptopurine + PRPP ⇌ 6-Methylthioinosine-5'-monophosphate + PPi + H+  (cytosol)
   Genes: bsca:BBSC_0620

3. 6-Thioinosine 5'-Monophosphate:Diphosphate Phospho-D-Ribosyltransferase, EC 2.4.2.8
   Mercaptopurine + PRPP ⇌ 6-Thioinosine 5'-monophosphate + PPi + H+  (cytosol)
   Genes: bsca:BBSC_0620

4. 6-thioinosine 5'-monophosphate:NAD+ oxidoreductase, EC 1.1.1.205
   H2O + NAD + 6-Thioinosine 5'-monophosphate ⇌ 6-Thioxanthine 5'-monophosphate + NADH + H+  (cytosol)
   Genes: sij:SCIP_0721 or sij:SCIP_0454 or mla:Mlab_1382

5. 6-Thioxanthine 5'-Monophosphate:L-Glutamine Amido-Ligase (Amp-Forming), EC 6.3.5.2
   6-Thioxanthine 5'-monophosphate + H2O + ATP + L-Glutamine ⇌ 6-Thioguanosine monophosphate + PPi + AMP + L-Glutamate + 3 H+  (cytosol)
   Genes: sij:SCIP_0558 or bang:BBAG_0182

6. 6-Thioguanosine Monophosphate:Diphosphate Phospho-D-Ribosyltransferase, EC 2.4.2.8
   Thioguanine + PRPP ⇌ PPi + H+ + 6-Thioguanosine monophosphate  (cytosol)
   Genes: bsca:BBSC_0620

Genes: sij:SCIP_0558, bang:BBAG_0182, gva:HMPREF0424_0498, bsca:BBSC_0620, sij:SCIP_0721, sij:SCIP_0454, mla:Mlab_1382

Subsystem: Drug metabolism - other enzymes